A KEGG organism pathway
Organism: Burkholderia pseudomallei HBPUB10134a (Prokaryotes > Bacteria > Betaproteobacteria > Burkholderia)
Derived from the reference map by orthology, which does not show that the pathway is active here.

Reactions:
* UDP-glucose => UDP-glucuronate. UDP-glucose + H2O + 2 NAD+ <=> UDP-glucuronate + 2 NADH + 2 H+ (R00286, EC 1.1.1.22). Catalysed by UDPglucose 6-dehydrogenase: DR55_1999, DR55_5905.
* L-Gulonate <=> L-Gulono-1,4-lactone. L-Gulono-1,4-lactone + H2O <=> L-Gulonate (R02933, EC 3.1.1.17). Catalysed by gluconolactonase: DR55_5336.
* D-Glucuronolactone <=> D-Glucarate. D-Glucuronolactone + NAD+ + 2 H2O <=> D-Glucarate + NADH + H+ (R02957, EC 1.2.1.3). Catalysed by aldehyde dehydrogenase (NAD+): DR55_112, DR55_2665.
* 2,5-Dioxopentanoate <=> 2-Oxoglutarate. 2,5-Dioxopentanoate + NADP+ + H2O <=> 2-Oxoglutarate + NADPH + H+ (R00264, EC 1.2.1.26, 1.2.1.3). Catalysed by aldehyde dehydrogenase (NAD+): DR55_112, DR55_2665; 2,5-dioxopentanoate dehydrogenase: DR55_5018, DR55_5337.
* 5-Dehydro-4-deoxy-D-glucarate <=> 2-Hydroxy-3-oxopropanoate + Pyruvate. 5-Dehydro-4-deoxy-D-glucarate <=> Pyruvate + 2-Hydroxy-3-oxopropanoate (R02754, EC 4.1.2.20). Catalysed by 2-dehydro-3-deoxyglucarate aldolase: garL (DR55_912).
* 2-Hydroxy-3-oxopropanoate + Pyruvate <=> 2-Dehydro-3-deoxy-D-glucarate (R03277, EC 4.1.2.20). Catalysed by 2-dehydro-3-deoxyglucarate aldolase: garL.
* L-Arabinono-1,4-lactone <=> L-Arabinonate. L-Arabinono-1,4-lactone + H2O <=> L-Arabinonate (R02526, EC 3.1.1.15). Catalysed by L-arabinonolactonase: DR55_4567.

Name of this pathway: Ascorbate and aldarate metabolism - Burkholderia pseudomallei HBPUB10134a
KEGG pathway bpsh00053
Class: Metabolism > Carbohydrate metabolism
